One subsystem of output_orthofinder_from_ec042 (PaulineGHG/aucomana), a genome-scale metabolic model of an organism or community that the file does not name: 3 reactions and 3 genes.

reaction | equation | compartment | EC | gene rule | PMID
bifunctional adenosylcobalamin biosynthesis protein [includes adenosylcobinamide kinase; adenosylcobinamide-phosphate guanylyltransferase] | H+ + adenosyl-cobinamide phosphate + GTP => adenosylcobinamide-GDP + diphosphate | cytosol | - | UTI89_C2231 | -
ethanolamine utilization cobalamin adenosyltransferase | 2 ATP + 2 [corrinoid adenosyltranferase]-cob(I)inamide => 2 adenosylcobinamide + 2 triphosphate + 2 a | cytosol | - | (UTI89_C2783) or (UTI89_C1538) or (UTI89_C1538) | -
ethanolamine utilization cobalamin adenosyltransferase | cob(II)inamide + a => [corrinoid adenosyltranferase]-cob(II)inamide | cytosol | - | (UTI89_C2783) or (UTI89_C1538) or (UTI89_C1538) | -

Genes: UTI89_C2231, UTI89_C2783, UTI89_C1538

Subsystem: adenosylcobinamideGDP salvage from cobinamide II